. (ModelSEED/MicrobiomeNotebooks): Butanoate metabolism
Organism: Amedibacillus dolichus DSM 3991
3 reactions and 2 genes.
The model file names no subsystems; reactions are grouped by the subsystem or pathway that their identifiers have in BiGG, VMH, KEGG or MetaCyc, so a group may be only a fragment of its pathway.

reaction | equation | compartment | EC | gene rule | PMID
rxn02527_c0: rxn02527 | NADH + H+ + Butanal => NAD + n-Butanol | cytosol | 1.1.1.- | OAGBLH_06210 | -
rxn39373_c0: (R,R)-Butane-2,3-diol:NAD+ oxidoreductase | NAD + BDOH <=> NADH + H+ + (-)-acetoin | cytosol | 1.1.1.4 | OAGBLH_06535 | -
rxn21329_c0: RXN-11035 | NAD + (R,S)-2,3-butanediol <=> NADH + H+ + (-)-acetoin | cytosol | 1.1.1.4 | OAGBLH_06535 | -

Genes: OAGBLH_06210, OAGBLH_06535